A KEGG organism pathway
Organism: Tardiphaga alba (Prokaryotes > Bacteria > Alphaproteobacteria > Tardiphaga) (part 7 of 8)
Genes are placed on KEGG's reference pathway by orthology. The organism may not use every step.

[Further reactions]
  2-Polyprenyl-6-methoxy-1,4-benzoquinone <=> 2-Polyprenyl-3-methyl-6-methoxy-1,4-benzoquinone. 2-Polyprenyl-6-methoxy-1,4-benzoquinone + S-Adenosyl-L-methionine <=> 2-Polyprenyl-3-methyl-6-methoxy-1,4-benzoquinone + S-Adenosyl-L-homocysteine (R08774). Catalysed by demethylmenaquinone methyltransferase / 2-methoxy-6-polyprenyl-1,4-benzoquinol methylase: ubiE.
  Links Ubiquinol and Ubiquinone. 2 Ubiquinol + Oxygen + 8 H+ <=> 2 Ubiquinone + 2 H2O + 8 H+ (R11335, EC 7.1.1.3). Catalysed by cytochrome o ubiquinol oxidase subunit II: cyoA (RPMA_00065), cyoA (RPMA_26310); cytochrome o ubiquinol oxidase subunit I: cyoB (RPMA_00060), cyoB (RPMA_26305).
  meso-2,6-Diaminoheptanedioate <=> UDP-N-acetylmuramoyl-L-alanyl-gamma-D-glutamyl-meso-2,6-diaminopimelate. ATP + UDP-N-acetylmuramoyl-L-alanyl-D-glutamate + meso-2,6-Diaminoheptanedioate <=> ADP + Orthophosphate + UDP-N-acetylmuramoyl-L-alanyl-gamma-D-glutamyl-meso-2,6-diaminopimelate (R02788, EC 6.3.2.13). Catalysed by UDP-N-acetylmuramoyl-L-alanyl-D-glutamate--2,6-diaminopimelate ligase: RPMA_09120.
  UDP-N-acetylmuramoyl-L-alanyl-gamma-D-glutamyl-meso-2,6-diaminopimelate <=> UDP-N-acetylmuramoyl-L-alanyl-D-glutamyl-6-carboxy-L-lysyl-D-alanyl-D-alanine. ATP + UDP-N-acetylmuramoyl-L-alanyl-gamma-D-glutamyl-meso-2,6-diaminopimelate + D-Alanyl-D-alanine <=> ADP + Orthophosphate + UDP-N-acetylmuramoyl-L-alanyl-D-glutamyl-6-carboxy-L-lysyl-D-alanyl-D-alanine (R04617, EC 6.3.2.10). Catalysed by UDP-N-acetylmuramoyl-tripeptide--D-alanyl-D-alanine ligase: RPMA_09125.
  UDP-N-acetylmuramoyl-L-alanyl-D-glutamyl-6-carboxy-L-lysyl-D-alanyl-D-alanine <=> Undecaprenyl-diphospho-N-acetylmuramoyl-L-alanyl-D-glutamyl-meso-2,6-diaminopimeloyl-D-alanyl-D-alanine. UDP-N-acetylmuramoyl-L-alanyl-D-glutamyl-6-carboxy-L-lysyl-D-alanyl-D-alanine + di-trans,poly-cis-Undecaprenyl phosphate <=> UMP + Undecaprenyl-diphospho-N-acetylmuramoyl-L-alanyl-D-glutamyl-meso-2,6-diaminopimeloyl-D-alanyl-D-alanine (R05630, EC 2.7.8.13). Catalysed by phospho-N-acetylmuramoyl-pentapeptide-transferase: RPMA_09130.
  Undecaprenyl-diphospho-N-acetylmuramoyl-L-alanyl-D-glutamyl-meso-2,6-diaminopimeloyl-D-alanyl-D-alanine <=> Undecaprenyl-diphospho-N-acetylmuramoyl-(N-acetylglucosamine)-L-alanyl-D-glutamyl-meso-2,6-diaminopimeloyl-D-alanyl-D-alanine. Undecaprenyl-diphospho-N-acetylmuramoyl-L-alanyl-D-glutamyl-meso-2,6-diaminopimeloyl-D-alanyl-D-alanine + UDP-N-acetyl-alpha-D-glucosamine <=> Undecaprenyl-diphospho-N-acetylmuramoyl-(N-acetylglucosamine)-L-alanyl-D-glutamyl-meso-2,6-diaminopimeloyl-D-alanyl-D-alanine + UDP (R05032, EC 2.4.1.227). Catalysed by UDP-N-acetylglucosamine--N-acetylmuramyl-(pentapeptide) pyrophosphoryl-undecaprenol N-acetylglucosamine transferase: murG (RPMA_09145).
  UDP-glucose <=> D-Glucose 1-phosphate. UDP-glucose + H2O <=> UMP + D-Glucose 1-phosphate (R00287, EC 3.6.1.9). Catalysed by nucleoside triphosphate diphosphatase: RPMA_14865.
  Sucrose <=> D-Glucose + D-Fructose. Sucrose + H2O <=> D-Fructose + D-Glucose (R00801, EC 3.2.1.20). Catalysed by alpha-glucosidase: RPMA_06950.
  UDP-glucose <=> alpha,alpha'-Trehalose 6-phosphate. UDP-glucose + alpha-D-Glucose 6-phosphate <=> UDP + alpha,alpha'-Trehalose 6-phosphate (R02737, EC 2.4.1.15). Catalysed by trehalose 6-phosphate synthase: otsA (RPMA_27310).
  alpha,alpha'-Trehalose 6-phosphate <=> alpha,alpha-Trehalose. alpha,alpha'-Trehalose 6-phosphate + H2O <=> alpha,alpha-Trehalose + Orthophosphate (R02778, EC 3.1.3.12). Catalysed by trehalose 6-phosphate phosphatase: otsB (RPMA_27315).
  Cellobiose <=> D-Glucose. Cellobiose + H2O <=> 2 D-Glucose (R00306, EC 3.2.1.21). Catalysed by beta-glucosidase: RPMA_18065.
  Cellodextrin <=> Cellobiose. Cellodextrin + (n-2) H2O <=> (n-2) D-Glucose + Cellobiose (R02887, EC 3.2.1.21). Catalysed by beta-glucosidase: RPMA_18065.
  beta-D-Glucoside <=> D-Glucose. beta-D-Glucoside + H2O <=> D-Glucose + ROH (R03527, EC 3.2.1.21). Catalysed by beta-glucosidase: RPMA_18065.
  D-Glucuronolactone <=> D-Glucarate. D-Glucuronolactone + NAD+ + 2 H2O <=> D-Glucarate + NADH + H+ (R02957, EC 1.2.1.3). Catalysed by aldehyde dehydrogenase (NAD+): RPMA_08110, RPMA_08120, RPMA_10335.
  O-Succinyl-L-homoserine <=> L-Homocysteine. O-Succinyl-L-homoserine + Hydrogen sulfide <=> L-Homocysteine + Succinate (R01288, EC 2.5.1.-). Catalysed by O-succinylhomoserine sulfhydrylase: RPMA_02900.
  Toluate <=> cis-1,2-Dihydroxy-4-methylcyclohexa-3,5-diene-1-carboxylate. Toluate + Oxygen + NADPH + H+ <=> cis-1,2-Dihydroxy-4-methylcyclohexa-3,5-diene-1-carboxylate + NADP+ (R05291, EC 1.14.12.-). Catalysed by benzoate/toluate 1,2-dioxygenase subunit alpha: RPMA_26275; benzoate/toluate 1,2-dioxygenase subunit beta: RPMA_26280.
  Indole-3-acetaldehyde <=> Indole-3-acetate. Indole-3-acetaldehyde + NAD+ + H2O <=> Indole-3-acetate + NADH + H+ (R02678, EC 1.2.1.3). Catalysed by aldehyde dehydrogenase (NAD+): RPMA_08110, RPMA_08120, RPMA_10335.
  (Indol-3-yl)acetamide <=> Indole-3-acetate. (Indol-3-yl)acetamide + H2O <=> Indole-3-acetate + Ammonia (R03096, EC 3.5.1.4). Catalysed by amidase: RPMA_05295, RPMA_07740, RPMA_08635, RPMA_15115, RPMA_19800, RPMA_24550.
  (Indol-3-yl)acetamide <=> 3-Indoleacetonitrile. (Indol-3-yl)acetamide <=> 3-Indoleacetonitrile + H2O (R04020, EC 4.2.1.84). Catalysed by nitrile hydratase subunit alpha: nthA (RPMA_26080); nitrile hydratase subunit beta: nthB (RPMA_26075).
  3-Indoleacetonitrile <=> Indole-3-acetate. 3-Indoleacetonitrile + 2 H2O <=> Indole-3-acetate + Ammonia (R03093, EC 3.5.5.1). Catalysed by nitrilase: RPMA_07410.
  Phenylacetyl-CoA <=> Phenylacetic acid. Phenylacetyl-CoA + H2O <=> Phenylacetic acid + CoA (R09840, EC 3.1.2.-). Catalysed by acyl-CoA thioesterase: paaI (RPMA_21505).
  3-Oxoadipyl-CoA <=> 3-Oxoadipate. Succinyl-CoA + 3-Oxoadipate <=> Succinate + 3-Oxoadipyl-CoA (R02990, EC 2.8.3.6). Catalysed by 3-oxoadipate CoA-transferase, alpha subunit: RPMA_02760; 3-oxoadipate CoA-transferase, beta subunit: RPMA_02765.
  3-Oxoadipate <=> 2-Maleylacetate. 3-Oxoadipate + NAD+ <=> 2-Maleylacetate + NADH + H+ (R02988, EC 1.3.1.32). Catalysed by maleylacetate reductase: RPMA_03600, RPMA_07265.
  3-Oxoadipate <=> 2-Maleylacetate. 3-Oxoadipate + NADP+ <=> 2-Maleylacetate + NADPH + H+ (R02989, EC 1.3.1.32). Catalysed by maleylacetate reductase: RPMA_03600, RPMA_07265.
  3,4-Dihydroxyphenylacetaldehyde <=> 3,4-Dihydroxyphenylacetate. 3,4-Dihydroxyphenylacetaldehyde + NAD+ + H2O <=> 3,4-Dihydroxyphenylacetate + NADH + H+ (R03300, EC 1.2.1.39). Catalysed by phenylacetaldehyde dehydrogenase: RPMA_03610.
  Formylanthranilate <=> Anthranilate. Formylanthranilate + H2O <=> Formate + Anthranilate (R00988, EC 3.5.1.9). Catalysed by arylformamidase: RPMA_08765, RPMA_24545.
  3-Hydroxyanthranilate <=> Cinnavalininate. 2 3-Hydroxyanthranilate + 4 Oxygen <=> Cinnavalininate + 2 Superoxide + 2 Hydrogen peroxide + 2 H+ (R02670, EC 1.11.1.21). Catalysed by catalase-peroxidase: katG.
  Nicotinate D-ribonucleotide <=> Nicotinate. Nicotinate D-ribonucleotide + Diphosphate + ADP + Orthophosphate <=> Nicotinate + 5-Phospho-alpha-D-ribose 1-diphosphate + ATP + H2O + H+ (R01724, EC 6.3.4.21). Catalysed by nicotinate phosphoribosyltransferase: pncB (RPMA_11200).
  Nicotinate <=> Nicotinamide. Nicotinamide + H2O <=> Nicotinate + Ammonia (R01268, EC 3.5.1.19). Catalysed by nicotinamidase/pyrazinamidase: pncA (RPMA_01265).
  Nicotinate D-ribonucleotide <=> Deamino-NAD+. Deamino-NAD+ + H2O <=> AMP + Nicotinate D-ribonucleotide (R03004, EC 3.6.1.22, 3.6.1.9). Catalysed by NAD+ diphosphatase: RPMA_04670; nucleoside triphosphate diphosphatase: RPMA_14865.
  Nicotinate D-ribonucleotide <=> Nicotinate D-ribonucleoside. Nicotinate D-ribonucleotide + H2O <=> Nicotinate D-ribonucleoside + Orthophosphate (R03346, EC 3.1.3.5). Catalysed by 5'-nucleotidase: RPMA_07075; 5'/3'-nucleotidase: surE.
  NAD+ <=> NADP+. ATP + NAD+ <=> ADP + NADP+ (R00104, EC 2.7.1.23). Catalysed by NAD+ kinase: RPMA_18610.
  NAD+ <=> NADP+. NADPH + NAD+ <=> NADP+ + NADH (R00112, EC 1.6.1.1). Catalysed by NAD(P) transhydrogenase: RPMA_27495.
  NAD+ <=> Nicotinamide. NAD+ + Histone N6-acetyl-L-lysine + H2O <=> Nicotinamide + Histone-L-lysine + O-Acetyl-ADP-ribose + H+ (R10633, EC 2.3.1.286). Catalysed by NAD-dependent protein deacetylase/lipoamidase: RPMA_14555.
  NAD+ <=> Nicotinamide. NAD+ + Protein N6-acetyl-L-lysine + H2O <=> Nicotinamide + Protein lysine + O-Acetyl-ADP-ribose + H+ (R10634, EC 2.3.1.286). Catalysed by NAD-dependent protein deacetylase/lipoamidase: RPMA_14555.
  NAD+ <=> NADP+. NADPH + NAD+ + H+ <=> NADP+ + NADH + H+ (R13176, EC 7.1.1.1). Catalysed by proton-translocating NAD(P)+ transhydrogenase subunit alpha: RPMA_24160, RPMA_24165; proton-translocating NAD(P)+ transhydrogenase subunit beta: RPMA_24155.
  dGDP <=> dGTP. dGTP + Pyruvate <=> dGDP + Phosphoenolpyruvate (R01858, EC 2.7.1.40). Catalysed by pyruvate kinase: pyk.
  dGDP <=> dGMP. ATP + dGMP <=> ADP + dGDP (R02090, EC 2.7.4.8). Catalysed by guanylate kinase: RPMA_13280.
  dCDP <=> dCMP. ATP + dCMP <=> ADP + dCDP (R01665, EC 2.7.4.25). Catalysed by CMP/dCMP kinase: RPMA_01525.
  L-Alanine <=> D-Alanine (R00401, EC 5.1.1.1). Catalysed by alanine racemase: alr (RPMA_02555), alr (RPMA_13210).
  (1R,6S)-1,6-Dihydroxycyclohexa-2,4-diene-1-carboxylate <=> Benzoate. Benzoate + NADPH + H+ + Oxygen <=> (1R,6S)-1,6-Dihydroxycyclohexa-2,4-diene-1-carboxylate + NADP+ (R05622, EC 1.14.12.10). Catalysed by benzoate/toluate 1,2-dioxygenase subunit alpha: RPMA_26275; benzoate/toluate 1,2-dioxygenase subunit beta: RPMA_26280.
  2,3-Dihydroxytoluene <=> 2-Hydroxy-6-keto-2,4-heptadienoate. 2,3-Dihydroxytoluene + Oxygen <=> 2-Hydroxy-6-keto-2,4-heptadienoate (R04089, EC 1.13.11.2). Catalysed by catechol 2,3-dioxygenase: RPMA_21630, RPMA_27440.
  Formate <=> CO2. Formate + NAD+ <=> H+ + CO2 + NADH (R00519, EC 1.17.1.9). Catalysed by formate dehydrogenase major subunit: RPMA_25825; formate dehydrogenase iron-sulfur subunit: RPMA_25830; formate dehydrogenase subunit delta: RPMA_25815; formate dehydrogenase subunit gamma: RPMA_25835.
  Formyl-CoA <=> Oxalyl-CoA. Oxalyl-CoA <=> Formyl-CoA + CO2 (R01908, EC 4.1.1.8). Catalysed by oxalyl-CoA decarboxylase: RPMA_11185.
  Formyl-CoA + Oxalate <=> Oxalyl-CoA + Formate. Formyl-CoA + Oxalate <=> Formate + Oxalyl-CoA (R07290, EC 2.8.3.16). Catalysed by formyl-CoA transferase: frc (RPMA_11180).
  4-Guanidinobutanamide <=> 4-Guanidinobutanoate. 4-Guanidinobutanamide + H2O <=> 4-Guanidinobutanoate + Ammonia (R03180, EC 3.5.1.4). Catalysed by amidase: RPMA_05295, RPMA_07740, RPMA_08635, RPMA_15115, RPMA_19800, RPMA_24550.
  D-Arginine <=> 5-Guanidino-2-oxopentanoate. D-Arginine + 2-Oxo acid <=> 5-Guanidino-2-oxopentanoate + D-Amino acid (R02924, EC 2.6.1.21). Catalysed by D-alanine transaminase: RPMA_14850.
  Indole <=> L-Tryptophan. L-Serine + Indole <=> L-Tryptophan + H2O (R00674, EC 4.2.1.20). Catalysed by tryptophan synthase alpha chain: RPMA_01560; tryptophan synthase beta chain: trpB.
  Pyridoxal phosphate <=> Pyridoxamine phosphate. Pyridoxamine phosphate + H2O + Oxygen <=> Pyridoxal phosphate + Ammonia + Hydrogen peroxide (R00277, EC 1.4.3.5). Catalysed by pyridoxamine 5'-phosphate oxidase: pdxH.
  D-Gluconic acid <=> D-Glucono-1,5-lactone. D-Glucono-1,5-lactone + H2O <=> D-Gluconic acid (R01519, EC 3.1.1.17). Catalysed by gluconolactonase: RPMA_08820, RPMA_10340, RPMA_20260.
  D-Glucono-1,5-lactone <=> D-Glucose. D-Glucose + Ubiquinone <=> D-Glucono-1,5-lactone + Ubiquinol (R06620, EC 1.1.5.2). Catalysed by quinoprotein glucose dehydrogenase: RPMA_13975.
  D-Gluconic acid <=> 6-Phospho-D-gluconate. ATP + D-Gluconic acid <=> ADP + 6-Phospho-D-gluconate (R01737, EC 2.7.1.12). Catalysed by gluconokinase: RPMA_08545.
  2-Dehydro-3-deoxy-D-gluconate <=> (4S)-4,6-Dihydroxy-2,5-dioxohexanoate. 2-Dehydro-3-deoxy-D-gluconate + NAD+ <=> (4S)-4,6-Dihydroxy-2,5-dioxohexanoate + NADH + H+ (R01542, EC 1.1.1.127). Catalysed by 2-dehydro-3-deoxy-D-gluconate 5-dehydrogenase: RPMA_14225, RPMA_14230.
  O-Phospho-L-serine <=> L-Cysteine. O-Phospho-L-serine + Hydrogen sulfide <=> L-Cysteine + Orthophosphate (R07274, EC 2.5.1.47). Catalysed by cysteine synthase: RPMA_14710.
  Thiamine <=> 5-(2-Hydroxyethyl)-4-methylthiazole + 4-Amino-5-hydroxymethyl-2-methylpyrimidine. Thiamine + H2O <=> 4-Amino-5-hydroxymethyl-2-methylpyrimidine + 5-(2-Hydroxyethyl)-4-methylthiazole + H+ (R02133, EC 3.5.99.2). Catalysed by thiaminase (transcriptional activator TenA): RPMA_12910.
  4-Amino-5-aminomethyl-2-methylpyrimidine <=> 4-Amino-5-hydroxymethyl-2-methylpyrimidine. 4-Amino-5-aminomethyl-2-methylpyrimidine + H2O <=> 4-Amino-5-hydroxymethyl-2-methylpyrimidine + Ammonia (R09993, EC 3.5.99.2). Catalysed by thiaminase (transcriptional activator TenA): RPMA_12910.
  Tryptamine <=> Indole-3-acetaldehyde. Tryptamine + H2O + Oxygen <=> Indole-3-acetaldehyde + Ammonia + Hydrogen peroxide (R02173, EC 1.4.3.4). Catalysed by monoamine oxidase: RPMA_02060.
  dTTP <=> dTMP. dTTP + H2O <=> dTMP + Diphosphate (R11323, EC 3.6.1.9, 3.6.1.-). Catalysed by nucleoside triphosphate diphosphatase: RPMA_14865; nucleoside triphosphate pyrophosphatase: RPMA_00975, RPMA_03440.
  Thymidine <=> dTMP. dTMP + H2O <=> Thymidine + Orthophosphate (R01569, EC 3.1.3.5, 3.1.3.89). Catalysed by 5'-nucleotidase: RPMA_07075; 5'/3'-nucleotidase: surE; 5'-nucleotidase: RPMA_03475, RPMA_24600.
  Pimeloyl-CoA <=> 6-Carboxyhex-2-enoyl-CoA. Pimeloyl-CoA + NAD+ <=> 6-Carboxyhex-2-enoyl-CoA + NADH + H+ (R05311, EC 1.3.1.62). Catalysed by pimeloyl-CoA dehydrogenase large subunit: pimC (RPMA_23510); pimeloyl-CoA dehydrogenase small subunit: pimD (RPMA_23505).
  3-Hydroxypimeloyl-CoA <=> 3-Oxopimeloyl-CoA. 3-Hydroxypimeloyl-CoA + NAD+ <=> 3-Oxopimeloyl-CoA + NADH + H+ (R05305, EC 1.1.1.35). Catalysed by 3-hydroxyacyl-CoA dehydrogenase / enoyl-CoA hydratase / 3-hydroxybutyryl-CoA epimerase: RPMA_03140, RPMA_05355; 3-hydroxyacyl-CoA dehydrogenase: RPMA_23525.
  3-Oxopimeloyl-CoA <=> Glutaryl-CoA. 3-Oxopimeloyl-CoA + CoA <=> Glutaryl-CoA + Acetyl-CoA (R05586, EC 2.3.1.16). Catalysed by acetyl-CoA acyltransferase: RPMA_23515, RPMA_23770.
  Biotin <=> Biotinyl-5'-AMP. ATP + Biotin <=> Diphosphate + Biotinyl-5'-AMP (R01074, EC 6.3.4.15). Catalysed by BirA family transcriptional regulator, biotin operon repressor / biotin---[acetyl-CoA-carboxylase] ligase: RPMA_16265.
  Biotinyl-5'-AMP <=> Holo-[carboxylase]. Biotinyl-5'-AMP + Apo-[carboxylase] <=> AMP + Holo-[carboxylase] (R05145, EC 6.3.4.15). Catalysed by BirA family transcriptional regulator, biotin operon repressor / biotin---[acetyl-CoA-carboxylase] ligase: RPMA_16265.
  (S)-Allantoin <=> (R)(-)-Allantoin (R03925, EC 5.1.99.3). Catalysed by allantoin racemase: RPMA_05480.
  Urea-1-carboxylate <=> CO2. Urea-1-carboxylate + H2O <=> 2 CO2 + 2 Ammonia (R00005, EC 3.5.1.54). Catalysed by allophanate hydrolase: atzF (RPMA_02775).
  Urea <=> HCO3-. Urea + 2 H2O <=> HCO3- + 2 Ammonia (R13420, EC 3.5.1.5). Catalysed by urease subunit alpha: ureC (RPMA_23265); urease subunit beta: RPMA_23270; urease subunit gamma: RPMA_23275.
  HCO3- <=> CO2. HCO3- + H+ <=> CO2 + H2O (R10092, EC 4.2.1.1). Catalysed by carbonic anhydrase: RPMA_01835; carbonic anhydrase: RPMA_18810.
  alpha-Maltose 1-phosphate <=> Amylose. alpha-Maltose 1-phosphate + Amylose(n) <=> Orthophosphate + Amylose(n+2) (R09994, EC 2.4.99.16). Catalysed by starch synthase (maltosyl-transferring): RPMA_08525.
  Starch <=> Dextrin. Starch <=> Dextrin + Maltose (R02112, EC 3.2.1.1). Catalysed by maltose alpha-D-glucosyltransferase / alpha-amylase: treS (RPMA_08520), RPMA_26675.
  Maltodextrin <=> Maltose. Maltodextrin + H2O <=> Maltose (R11262, EC 3.2.1.1). Catalysed by maltose alpha-D-glucosyltransferase / alpha-amylase: treS, RPMA_26675.
  Maltose <=> D-Glucose. Maltose + H2O <=> 2 D-Glucose (R00028, EC 3.2.1.20). Catalysed by alpha-glucosidase: RPMA_06950.
  Maltose <=> alpha,alpha-Trehalose (R01557, EC 5.4.99.16). Catalysed by maltose alpha-D-glucosyltransferase / alpha-amylase: treS, RPMA_26675.
  S-Adenosyl-L-homocysteine <=> S-Inosyl-L-homocysteine. S-Adenosyl-L-homocysteine + H2O <=> S-Inosyl-L-homocysteine + Ammonia (R00193, EC 3.5.4.28). Catalysed by 5-methylthioadenosine/S-adenosylhomocysteine deaminase: RPMA_04115.
  4a-Hydroxytetrahydrobiopterin <=> Dihydrobiopterin. 4a-Hydroxytetrahydrobiopterin <=> Dihydrobiopterin + H2O (R04734, EC 4.2.1.96). Catalysed by 4a-hydroxytetrahydrobiopterin dehydratase: RPMA_02010.
  Tetrahydrobiopterin <=> 7,8-Dihydrobiopterin. Tetrahydrobiopterin + NADP+ <=> 7,8-Dihydrobiopterin + NADPH + H+ (R11765, EC 1.5.1.3). Catalysed by dihydrofolate reductase: RPMA_09355.
  Naringenin <=> Naringenin 7-O-beta-D-glucoside. Naringenin 7-O-beta-D-glucoside + H2O <=> Naringenin + beta-D-Glucose (R13081, EC 3.2.1.21). Catalysed by beta-glucosidase: RPMA_18065.
  Tyramine <=> 4-Hydroxyphenylacetaldehyde. Tyramine + H2O + Oxygen <=> 4-Hydroxyphenylacetaldehyde + Ammonia + Hydrogen peroxide (R02382, EC 1.4.3.4). Catalysed by monoamine oxidase: RPMA_02060.
  (S)-4-Hydroxymandelonitrile <=> Dhurrin. Dhurrin + H2O <=> (S)-4-Hydroxymandelonitrile + beta-D-Glucose (R10035, EC 3.2.1.21). Catalysed by beta-glucosidase: RPMA_18065.
  Reduced FMN <=> Dimethylbenzimidazole. Reduced FMN + Oxygen <=> Dimethylbenzimidazole + D-Erythrose 4-phosphate + H2O (R09083, EC 1.13.11.79). Catalysed by 5,6-dimethylbenzimidazole synthase: bluB (RPMA_17430).
  S-(Hydroxymethyl)glutathione <=> S-Formylglutathione. S-(Hydroxymethyl)glutathione + NAD+ <=> S-Formylglutathione + NADH + H+ (R06983, EC 1.1.1.284). Catalysed by S-(hydroxymethyl)glutathione dehydrogenase / alcohol dehydrogenase: RPMA_04785, RPMA_11725.
  S-Formylglutathione <=> Formate. S-Formylglutathione + H2O <=> Formate + Glutathione (R00527, EC 3.1.2.12). Catalysed by S-formylglutathione hydrolase: fghA (RPMA_04885).
  Trimethylamine <=> Trimethylamine N-oxide. Trimethylamine + 2 Ferricytochrome c + H2O <=> Trimethylamine N-oxide + 2 Ferrocytochrome c + 2 H+ (R02560, EC 1.7.2.3). Catalysed by trimethylamine-N-oxide reductase (cytochrome c): torA (RPMA_15555).
  D-Galacturonate <=> D-Galactaro-1,5-lactone. D-Galacturonate + NAD+ <=> D-Galactaro-1,5-lactone + NADH + H+ (R10841, EC 1.1.1.203). Catalysed by uronate dehydrogenase: RPMA_10345.
  Methyl acetate <=> Acetate. Methyl acetate + H2O <=> Acetate + Methanol (R10705, EC 3.1.1.114). Catalysed by methyl acetate hydrolase: RPMA_00185, RPMA_26180.
  Molybdoenzyme molybdenum cofactor <=> Guanylyl molybdenum cofactor. Molybdoenzyme molybdenum cofactor + GTP <=> Guanylyl molybdenum cofactor + Diphosphate (R11581, EC 2.7.7.77). Catalysed by molybdenum cofactor guanylyltransferase: mobA (RPMA_08435).
  Dopamine <=> 3,4-Dihydroxyphenylacetaldehyde. Dopamine + H2O + Oxygen <=> 3,4-Dihydroxyphenylacetaldehyde + Ammonia + Hydrogen peroxide (R04300, EC 1.4.3.4). Catalysed by monoamine oxidase: RPMA_02060.
  3-Methoxytyramine <=> 3-Methoxy-4-hydroxyphenylacetaldehyde. 3-Methoxytyramine + H2O + Oxygen <=> 3-Methoxy-4-hydroxyphenylacetaldehyde + Hydrogen peroxide + Ammonia (R04890, EC 1.4.3.4). Catalysed by monoamine oxidase: RPMA_02060.
  5-Oxoproline <=> L-Glutamate. ATP + 5-Oxoproline + 2 H2O <=> ADP + Orthophosphate + L-Glutamate (R00251, EC 3.5.2.9). Catalysed by 5-oxoprolinase (ATP-hydrolysing) subunit A: RPMA_15110.
  Propanoate <=> Propanoyl-CoA. ATP + Propanoate + CoA <=> ADP + Orthophosphate + Propanoyl-CoA (R00920, EC 6.2.1.13). Catalysed by acetate---CoA ligase (ADP-forming): RPMA_07450.
  Propanoate <=> Propanoyl-CoA. ATP + Propanoate + CoA <=> AMP + Diphosphate + Propanoyl-CoA (R00925, EC 6.2.1.1, 6.2.1.17). Catalysed by acetyl-CoA synthetase: acs, RPMA_12735; propionyl-CoA synthetase: RPMA_25300.
  myo-Inositol 4-phosphate <=> myo-Inositol. myo-Inositol 4-phosphate + H2O <=> myo-Inositol + Orthophosphate (R01186, EC 3.1.3.25). Catalysed by myo-inositol-1(or 4)-monophosphatase: RPMA_22370, RPMA_23000.
  4-Aminobutyraldehyde <=> 4-Aminobutanoate. 4-Aminobutyraldehyde + NADP+ + H2O <=> 4-Aminobutanoate + NADPH + H+ (R01986, EC 1.2.1.3). Catalysed by aldehyde dehydrogenase (NAD+): RPMA_08110, RPMA_08120, RPMA_10335.
  4-Aminobutyraldehyde <=> 4-Aminobutanoate. 4-Aminobutyraldehyde + NAD+ + H2O <=> 4-Aminobutanoate + NADH + H+ (R02549, EC 1.2.1.3). Catalysed by aldehyde dehydrogenase (NAD+): RPMA_08110, RPMA_08120, RPMA_10335.
  5-Hydroxy-N-formylkynurenine <=> 5-Hydroxykynurenine. 5-Hydroxy-N-formylkynurenine + H2O <=> 5-Hydroxykynurenine + Formate (R04911, EC 3.5.1.9). Catalysed by arylformamidase: RPMA_08765, RPMA_24545.
  L-Noradrenaline <=> 3,4-Dihydroxymandelaldehyde. L-Noradrenaline + H2O + Oxygen <=> 3,4-Dihydroxymandelaldehyde + Ammonia + Hydrogen peroxide (R02532, EC 1.4.3.4). Catalysed by monoamine oxidase: RPMA_02060.
  3,4-Dihydroxymandelaldehyde <=> L-Adrenaline. L-Adrenaline + H2O + Oxygen <=> 3,4-Dihydroxymandelaldehyde + Methylamine + Hydrogen peroxide (R02919, EC 1.4.3.4). Catalysed by monoamine oxidase: RPMA_02060.
  L-Metanephrine <=> 3-Methoxy-4-hydroxyphenylglycolaldehyde. L-Metanephrine + H2O + Oxygen <=> 3-Methoxy-4-hydroxyphenylglycolaldehyde + Hydrogen peroxide + Methylamine (R04894, EC 1.4.3.4). Catalysed by monoamine oxidase: RPMA_02060.
  3,4-Dihydroxymandelaldehyde <=> 3,4-Dihydroxyphenylethyleneglycol. 3,4-Dihydroxyphenylethyleneglycol + NAD+ <=> 3,4-Dihydroxymandelaldehyde + NADH + H+ (R04880, EC 1.1.1.1). Catalysed by alcohol dehydrogenase: RPMA_20995; S-(hydroxymethyl)glutathione dehydrogenase / alcohol dehydrogenase: RPMA_04785, RPMA_11725; alcohol dehydrogenase, propanol-preferring: RPMA_20995, RPMA_13300.
  L-Normetanephrine <=> 3-Methoxy-4-hydroxyphenylglycolaldehyde. L-Normetanephrine + H2O + Oxygen <=> 3-Methoxy-4-hydroxyphenylglycolaldehyde + Ammonia + Hydrogen peroxide (R04893, EC 1.4.3.4). Catalysed by monoamine oxidase: RPMA_02060.
  Creatinine <=> Creatine. Creatinine + H2O <=> Creatine (R01884, EC 3.5.2.10). Catalysed by creatinine amidohydrolase: RPMA_04375.
  Creatinine <=> N-Methylhydantoin. Creatinine + H2O <=> N-Methylhydantoin + Ammonia (R02922, EC 3.5.4.21). Catalysed by cytosine/creatinine deaminase: RPMA_05290.
  3'-Phosphoadenylyl sulfate <=> Adenylyl sulfate. 3'-Phosphoadenylyl sulfate + H2O <=> Adenylyl sulfate + Orthophosphate (R00508, EC 3.1.3.7). Catalysed by 3'(2'), 5'-bisphosphate nucleotidase: cysQ (RPMA_08190).
  sn-Glycerol 3-phosphate <=> Glycerone phosphate. sn-Glycerol 3-phosphate + NAD+ <=> Glycerone phosphate + NADH + H+ (R00842, EC 1.1.1.94). Catalysed by glycerol-3-phosphate dehydrogenase (NAD(P)+): RPMA_00410.
  sn-Glycerol 3-phosphate <=> Glycerone phosphate. sn-Glycerol 3-phosphate + NADP+ <=> Glycerone phosphate + NADPH + H+ (R00844, EC 1.1.1.94). Catalysed by glycerol-3-phosphate dehydrogenase (NAD(P)+): RPMA_00410.
  sn-Glycerol 3-phosphate <=> Glycerol. ATP + Glycerol <=> ADP + sn-Glycerol 3-phosphate (R00847, EC 2.7.1.30). Catalysed by glycerol kinase: RPMA_07480, glpK (RPMA_23490).
  sn-Glycerol 3-phosphate <=> Glycerone phosphate. sn-Glycerol 3-phosphate + FAD <=> Glycerone phosphate + FADH2 (R00848, EC 1.1.5.3). Catalysed by glycerol-3-phosphate dehydrogenase: RPMA_05380.
  sn-Glycerol 3-phosphate <=> 1-Acyl-sn-glycerol 3-phosphate. Acyl phosphate + sn-Glycerol 3-phosphate <=> 1-Acyl-sn-glycerol 3-phosphate + Orthophosphate (R12241, EC 2.3.1.275). Catalysed by acyl phosphate:glycerol-3-phosphate acyltransferase: plsY (RPMA_17105).
  Acylglycerone phosphate <=> O-Alkylglycerone phosphate. Acylglycerone phosphate + Long-chain alcohol <=> O-Alkylglycerone phosphate + Long-chain acid anion (R04311, EC 2.5.1.26). Catalysed by alkyldihydroxyacetonephosphate synthase: RPMA_07490.
  1,2-Diacyl-sn-glycerol <=> Phosphatidate. ATP + 1,2-Diacyl-sn-glycerol <=> ADP + Phosphatidate (R02240, EC 2.7.1.107). Catalysed by diacylglycerol kinase (ATP): RPMA_11405.
  Phosphatidylethanolamine <=> Phosphatidate. Phosphatidylethanolamine + H2O <=> Ethanolamine + Phosphatidate (R02051, EC 3.1.4.4). Catalysed by phospholipase D1/2: RPMA_06535.
  Ethanolamine <=> Acetaldehyde. Ethanolamine <=> Acetaldehyde + Ammonia (R00749, EC 4.3.1.7). Catalysed by ethanolamine ammonia-lyase large subunit: RPMA_20095; ethanolamine ammonia-lyase small subunit: RPMA_20085.
  CDP-diacylglycerol <=> Phosphatidylglycerophosphate. CDP-diacylglycerol + sn-Glycerol 3-phosphate <=> CMP + Phosphatidylglycerophosphate (R01801, EC 2.7.8.5). Catalysed by CDP-diacylglycerol---glycerol-3-phosphate 3-phosphatidyltransferase: pgsA (RPMA_22165).
  D-Glucose 6-phosphate <=> D-Fructose 6-phosphate (R00771, EC 5.3.1.9). Catalysed by transaldolase / glucose-6-phosphate isomerase: RPMA_08565.
  D-Ornithine <=> 5-Amino-2-oxopentanoic acid. D-Ornithine + 2-Oxo acid <=> 5-Amino-2-oxopentanoic acid + D-Amino acid (R02459, EC 2.6.1.21). Catalysed by D-alanine transaminase: RPMA_14850.
  Glutathione <=> Cys-Gly. Glutathione + H2O <=> Cys-Gly + L-Glutamate (R00494, EC 3.4.19.13). Catalysed by gamma-glutamyltranspeptidase / glutathione hydrolase: ggt (RPMA_00720), RPMA_03895, ggt (RPMA_06530), RPMA_07250.
  Cys-Gly <=> Glycine + L-Cysteine. Cys-Gly + H2O <=> L-Cysteine + Glycine (R00899, EC 3.4.11.1). Catalysed by leucyl aminopeptidase: RPMA_13345, RPMA_23395.
  Glutathione <=> (5-L-Glutamyl)-L-amino acid. Glutathione + L-Amino acid <=> Cys-Gly + (5-L-Glutamyl)-L-amino acid (R01262, EC 2.3.2.2). Catalysed by gamma-glutamyltranspeptidase / glutathione hydrolase: ggt, RPMA_03895, RPMA_07250.
  Glutathione <=> R-S-Glutathione. RX + Glutathione <=> Halide + R-S-Glutathione (R03522, EC 2.5.1.18). Catalysed by glutathione S-transferase: RPMA_00310, RPMA_00725, RPMA_01250, gstA (RPMA_03145), RPMA_04470, RPMA_07805, RPMA_07860, RPMA_07915, RPMA_12135, RPMA_14480, gstA (RPMA_17315), RPMA_21665, RPMA_21760, RPMA_21850.
  R-S-Glutathione <=> R-S-Cysteinylglycine. R-S-Glutathione + H2O <=> R-S-Cysteinylglycine + L-Glutamate (R03916, EC 2.3.2.2). Catalysed by gamma-glutamyltranspeptidase / glutathione hydrolase: ggt, RPMA_03895, RPMA_07250.
  R-S-Cysteinylglycine <=> S-Substituted L-cysteine. R-S-Cysteinylglycine + H2O <=> S-Substituted L-cysteine + Glycine (R04951, EC 3.4.11.1). Catalysed by leucyl aminopeptidase: RPMA_13345, RPMA_23395.
  Glutathione disulfide <=> Glutathione. 2 Glutathione + NADP+ <=> Glutathione disulfide + NADPH + H+ (R00115, EC 1.8.1.7). Catalysed by glutathione reductase (NADPH): gor (RPMA_11380).
  Glutathione <=> 5-Oxoproline + Cys-Gly. Glutathione <=> Cys-Gly + 5-Oxoproline (R11861, EC 4.3.2.7). Catalysed by glutathione-specific gamma-glutamylcyclotransferase: RPMA_04035.
  Glutathione disulfide <=> Glutathione. Hydrogen peroxide + 2 Glutathione <=> Glutathione disulfide + 2 H2O (R00274, EC 1.11.1.9). Catalysed by glutathione peroxidase: RPMA_08640, RPMA_13555.
  Glutathione disulfide <=> Glutathione. 2 Glutathione + ROOH <=> Glutathione disulfide + H2O + ROH (R12578, EC 1.11.1.27). Catalysed by glutaredoxin/glutathione-dependent peroxiredoxin: RPMA_25260.
  Tetrathionate <=> Thiosulfate. Tetrathionate + 2 e- <=> 2 Thiosulfate (R10150). Catalysed by tetrathionate reductase subunit A: ttrA (RPMA_00770); tetrathionate reductase subunit B: RPMA_00780.
  Nitroalkane <=> Nitrite. Ethylnitronate + Oxygen + Reduced FMN <=> Acetaldehyde + Nitrite + FMN + H2O (R00025, EC 1.13.12.16). Catalysed by nitronate monooxygenase: RPMA_06520, RPMA_08090, RPMA_13810, RPMA_17055.
  Peptide <=> L-Proline. Peptide + H2O <=> L-Proline + Peptide (R00135, EC 3.4.11.5). Catalysed by proline iminopeptidase: pip (RPMA_08590).
  (R)-Malate <=> Pyruvate. (R)-Malate + NAD+ <=> Pyruvate + CO2 + NADH + H+ (R00215, EC 1.1.1.83). Catalysed by tartrate dehydrogenase/decarboxylase / D-malate dehydrogenase: RPMA_04250, RPMA_05820.
  4-Hydroxy-2-oxoglutarate <=> Glyoxylate. 4-Hydroxy-2-oxoglutarate <=> Pyruvate + Glyoxylate (R00470, EC 4.1.3.42). Catalysed by 2-dehydro-3-deoxyphosphogluconate aldolase / (4S)-4-hydroxy-2-oxoglutarate aldolase: eda.
  Formamide <=> Ammonia. Formamide + H2O <=> Formate + Ammonia (R00524, EC 3.5.1.49). Catalysed by formamidase: RPMA_07535.
  Nitrile <=> Ammonia. Nitrile + 2 H2O <=> Carboxylate + Ammonia (R00540, EC 3.5.5.1). Catalysed by nitrilase: RPMA_07410.
  L-Asparagine <=> L-Aspartate. ATP + L-Aspartate + L-Glutamine + H2O <=> AMP + Diphosphate + L-Asparagine + L-Glutamate (R00578, EC 6.3.5.4). Catalysed by asparagine synthase (glutamine-hydrolysing): asnB (RPMA_09770).
  ITP <=> IMP. ITP + H2O <=> IMP + Diphosphate (R00720, EC 3.6.1.66). Catalysed by XTP/dITP diphosphohydrolase: rdgB; nucleoside triphosphate diphosphatase: RPMA_14865.
  ITP <=> IDP. ATP + IDP <=> ADP + ITP (R00722, EC 2.7.4.6). Catalysed by nucleoside-diphosphate kinase: RPMA_13385.
  Ethanol <=> Acetaldehyde. Ethanol + NAD+ <=> Acetaldehyde + NADH + H+ (R00754, EC 1.1.1.1). Catalysed by alcohol dehydrogenase: RPMA_20995; S-(hydroxymethyl)glutathione dehydrogenase / alcohol dehydrogenase: RPMA_04785, RPMA_11725; alcohol dehydrogenase, propanol-preferring: RPMA_20995, RPMA_13300; alcohol / (R,R)-butanediol / aldehyde dehydrogenase: RPMA_24480.
  Dolichyl phosphate D-mannose <=> GDP-mannose + Dolichyl phosphate. GDP-mannose + Dolichyl phosphate <=> GDP + Dolichyl phosphate D-mannose (R01009, EC 2.4.1.83). Catalysed by dolichol-phosphate mannosyltransferase: RPMA_19480.
  ADP-ribose <=> D-Ribose 5-phosphate. ADP-ribose + H2O <=> AMP + D-Ribose 5-phosphate (R01054, EC 3.6.1.13, 3.6.1.-). Catalysed by ADP-ribose diphosphatase: RPMA_23405.
  O-Acetyl-L-homoserine <=> L-Homocysteine. O-Acetyl-L-homoserine + Hydrogen sulfide <=> L-Homocysteine + Acetate (R01287, EC 2.5.1.49). Catalysed by O-acetylhomoserine (thiol)-lyase: RPMA_16505, RPMA_21045.
  Phenyllactate <=> Phenylpyruvate. Phenyllactate + NAD+ <=> Phenylpyruvate + NADH + H+ (R01370, EC 1.1.1.237). Catalysed by hydroxycarboxylate dehydrogenase B: RPMA_20140.

This pathway is Metabolic pathways - Tardiphaga alba.
KEGG pathway talz01100
